Fatty acid biosynthesis in Secundilactobacillus odoratitofui DSM 19909 = JCM 15043
Subsystem of Lactobacillus odoratitofui DSM 19909 = JCM 15043 (Tjmoutinho/Lactobacillus), a genome-scale metabolic model of Secundilactobacillus odoratitofui DSM 19909 = JCM 15043. It holds 19 reactions and 5 genes.
The model file names no subsystems; reactions are grouped by the subsystem or pathway that their identifiers have in BiGG, VMH, KEGG or MetaCyc, so a group may be only a fragment of its pathway.

- NADH + 2 H+ + (2E)-Dodecenoyl-[acp] => NAD + Dodecanoyl-ACP in the cytosol. Dodecanoyl-[acyl-carrier protein]:malonyl-CoA C-acyltransferase(decarboxylating, oxoacyl- and enoyl-reducing) (EC 1.3.1.9, 2.3.1.86), encoded by 1423776_._4_._peg_._189.
- Dodecanoyl-ACP + Malonyl-acyl-carrierprotein- => CO2 + 3-oxotetradecanoyl-acp + ACP in the cytosol. dodecanoyl-[acyl-carrier-protein]:malonyl-[acyl-carrier-protein] C-acyltransferase (decarboxylating) (EC 2.3.1.179, 2.3.1.180, 2.3.1.41), encoded by 1423776_._4_._peg_._955 and 1423776_._4_._peg_._960.
- CoA + H+ + hexadecanoyl-acp <=> Palmitoyl-CoA + ACP in the cytosol. [Acyl-carrier-protein] acetyltransferase, encoded by 1423776_._4_._peg_._958.
- H+ + Malonyl-CoA + ACP <=> CoA + Malonyl-acyl-carrierprotein- in the cytosol. Malonyl-CoA:[acyl-carrier-protein] S-malonyltransferase (EC 2.3.1.39, 2.3.1.85, 2.3.1.86), encoded by 1423776_._4_._peg_._958.
- Butyryl-ACP + Malonyl-acyl-carrierprotein- => CO2 + 3-Oxohexanoyl-[acp] + ACP in the cytosol. butyryl-[acyl-carrier protein]:malonyl-[acyl-carrier-protein] C-acyltransferase (decarboxylating) (EC 2.3.1.179, 2.3.1.180, 2.3.1.41), encoded by 1423776_._4_._peg_._955 and 1423776_._4_._peg_._960.
- Acetyl-CoA + ACP <=> CoA + Acetyl-ACP in the cytosol. acetyl-CoA:[acyl-carrier-protein] S-acetyltransferase (EC 2.3.1.179, 2.3.1.180, 2.3.1.38), encoded by 1423776_._4_._peg_._955 and 1423776_._4_._peg_._960.
- Malonyl-acyl-carrierprotein- + Acetyl-ACP => CO2 + Acetoacetyl-ACP + ACP in the cytosol. Acyl-[acyl-carrier-protein]:malonyl-[acyl-carrier-protein] C-acyltransferase (decarboxylating) (EC 2.3.1.179, 2.3.1.180, 2.3.1.41), encoded by 1423776_._4_._peg_._955 and 1423776_._4_._peg_._960.
- H+ + Hexanoyl-ACP + Malonyl-acyl-carrierprotein- => CO2 + 3-oxooctanoyl-acp + ACP in the cytosol. hexanoyl-[acyl-carrier protein]:malonyl-[acyl-carrier-protein] C-acyltransferase (decarboxylating) (EC 2.3.1.179, 2.3.1.180, 2.3.1.41), encoded by 1423776_._4_._peg_._955 and 1423776_._4_._peg_._960.
- Decanoyl-ACP + Malonyl-acyl-carrierprotein- => CO2 + 3-oxododecanoyl-acp + ACP in the cytosol. Decanoyl-[acyl-carrier protein]:malonyl-[acyl-carrier-protein] C-acyltransferase (decarboxylating) (EC 2.3.1.179, 2.3.1.180, 2.3.1.41), encoded by 1423776_._4_._peg_._955 and 1423776_._4_._peg_._960.
- Myristoyl-ACP + Malonyl-acyl-carrierprotein- => CO2 + 3-oxohexadecanoyl-acp + ACP in the cytosol. Tetradecanoyl-[acyl-carrier protein]:malonyl-[acyl-carrier-protein] C-acyltransferase (decarboxylating) (EC 2.3.1.179, 2.3.1.180, 2.3.1.41), encoded by 1423776_._4_._peg_._955 and 1423776_._4_._peg_._960.
- Octanoyl-ACP + Malonyl-acyl-carrierprotein- => CO2 + 3-oxodecanoyl-acp + ACP in the cytosol. Octanoyl-[acyl-carrier protein]:malonyl-[acyl-carrier-protein] C-acyltransferase (decarboxylating) (EC 2.3.1.179, 2.3.1.180, 2.3.1.41), encoded by 1423776_._4_._peg_._955 and 1423776_._4_._peg_._960.
- NADH + 2 H+ + (2E)-Decenoyl-[acp] => NAD + Decanoyl-ACP in the cytosol. Decanoyl-[acyl-carrier protein]:malonyl-CoA C-acyltransferase(decarboxylating, oxoacyl- and enoyl-reducing) (EC 1.3.1.9, 2.3.1.86), encoded by 1423776_._4_._peg_._189.
- NADH + 2 H+ + But-2-enoyl-[acyl-carrier protein] => NAD + Butyryl-ACP in the cytosol. Butyryl-[acyl-carrier protein]:malonyl-CoA C-acyltransferase(decarboxylating, oxoacyl- and enoyl-reducing) (EC 1.3.1.9, 2.3.1.86), encoded by 1423776_._4_._peg_._189.
- NADH + H+ + (2E)-Octadecenoyl-[acp] <=> NAD + Stearoyl-[acyl-carrier protein] in the cytosol. rxn07579 (EC 1.3.1.-, 1.3.1.9), encoded by 1423776_._4_._peg_._189.
- NADH + H+ + (2E)-Octenoyl-[acp] => NAD + Octanoyl-ACP in the cytosol. Octanoyl-[acyl-carrier protein]:malonyl-CoA C-acyltransferase(decarboxylating, oxoacyl- and enoyl-reducing) (EC 1.3.1.9, 2.3.1.86), encoded by 1423776_._4_._peg_._189.
- ATP + CoA + Palmitate => PPi + AMP + H+ + Palmitoyl-CoA in the cytosol. Palmitate:CoA ligase (AMP-forming) (EC 6.2.1.3), encoded by 1423776_._4_._peg_._2036.
- NADH + H+ + (2E)-Hexadecenoyl-[acp] => NAD + hexadecanoyl-acp in the cytosol. Hexadecanoyl-[acyl-carrier protein]:malonyl-CoA C-acyltransferase(decarboxylating, oxoacyl- and enoyl-reducing) (EC 1.3.1.9, 2.3.1.86), encoded by 1423776_._4_._peg_._189.
- NADH + 2 H+ + (2E)-Tetradecenoyl-[acp] => NAD + Myristoyl-ACP in the cytosol. Tetradecanoyl-[acyl-carrier protein]:malonyl-CoA C-acyltransferase(decarboxylating, oxoacyl- and enoyl-reducing) (EC 1.3.1.9, 2.3.1.86), encoded by 1423776_._4_._peg_._189.
- NADH + H+ + (2E)-Hexenoyl-[acp] => NAD + Hexanoyl-ACP in the cytosol. Hexanoyl-[acyl-carrier protein]:malonyl-CoA C-acyltransferase(decarboxylating, oxoacyl- and enoyl-reducing) (EC 1.3.1.9, 2.3.1.86), encoded by 1423776_._4_._peg_._189.